Arginine and proline metabolism in Homo sapiens
Subsystem of COLO_205_Zielinski_2017_core (PhysiCelldFBA/dfba_sbml_models), a genome-scale metabolic model of Homo sapiens. It holds 4 reactions and 4 genes.
The model file names no subsystems; reactions are grouped by the subsystem or pathway that their identifiers have in BiGG, VMH, KEGG or MetaCyc, so a group may be only a fragment of its pathway.

- L-Aspartate + ATP + L-Citrulline => AMP + N(omega)-(L-Arginino)succinate + H+ + Diphosphate in the cytosol. argininosuccinate synthase (EC 6.3.4.5), encoded by ASS1 or ASS1.
- N(omega)-(L-Arginino)succinate <=> L-Arginine + Fumarate in the cytosol. argininosuccinate lyase (EC 4.3.2.1), encoded by ASL.
- 2 ATP + L-Glutamine + H2O + Bicarbonate => 2 ADP + Carbamoyl phosphate + L-Glutamate + 2 H+ + Phosphate in the cytosol. carbamoyl-phosphate synthase (glutamine-hydrolysing) (EC 6.3.5.5), encoded by CAD.
- 1-Pyrroline-5-carboxylate + 2 H+ + NADPH <=> NADP+ + L-Proline in the mitochondrion. pyrroline-5-carboxylate reductase (m) (EC 1.5.1.2), encoded by PYCR1 or PYCR1.

Genes: ASL, ASS1, CAD, PYCR1